Cardiolipin Biosynthesis CL(a-13:0/i-15:0/i-19:0/a-25:0) (SMP0046461, PW047367)

Organism: Homo sapiens
Category: Disease

Description:
Cardiolipin (CL) is an important component of the inner mitochondrial membrane where it constitutes about 20% of the total lipid composition. It is essential for the optimal function of numerous enzymes that are involved in mitochondrial energy metabolism. (Wikipedia) Cardiolipin biosynthesis occurs mainly in the mitochondria, but there also exists an alternative synthesis route for CDP-diacylglycerol that takes place in the endoplasmic reticulum. This second route may supplement this pathway. All membrane-localized enzymes are coloured dark green in the image. First, dihydroxyacetone phosphate (or glycerone phosphate) from glycolysis is used by the cytosolic enzyme glycerol-3-phosphate dehydrogenase [NAD(+)] to synthesize sn-glycerol 3-phosphate. Second, the mitochondrial outer membrane enzyme glycerol-3-phosphate acyltransferase esterifies an acyl-group to the sn-1 position of sn-glycerol 3-phosphate to form 1-acyl-sn-glycerol 3-phosphate (lysophosphatidic acid or LPA). Third, the enzyme 1-acyl-sn-glycerol-3-phosphate acyltransferase converts LPA into phosphatidic acid (PA or 1,2-diacyl-sn-glycerol 3-phosphate) by esterifying an acyl-group to the sn-2 position of the glycerol backbone. PA is then transferred to the inner mitochondrial membrane to continue cardiolipin synthesis. Fourth, magnesium-dependent phosphatidate cytidylyltransferase catalyzes the conversion of PA into CDP-diacylglycerol. Fifth, CDP-diacylglycerol--glycerol-3-phosphate 3-phosphatidyltransferase synthesizes phosphatidylglycerophosphate (PGP). Sixth, phosphatidylglycerophosphatase and protein-tyrosine phosphatase dephosphorylates PGP to form phosphatidylglycerol (PG). Last, cardiolipin synthase catalyzes the synthesis of cardiolipin by transferring a phosphatidyl group from a second CDP-diacylglycerol to PG. It requires a divalent metal cation cofactor. Newly synthesized cardiolipins undergo remodeling, a process carried out by the enzyme tafazzin. A mutated tafazzin gene disrupts this post-synthetic remodeling and causes Barth syndrome (BTHS), an X-linked human disease (PMID: 16973164). BTHS patients seem to lack acyl specificity and consequently, many potential cardiolipin species can exist (PMID: 16226238).

Proteins:
Phosphatidate cytidylyltransferase 2 (CDS2, O95674); Cardiolipin synthase (CRLS1, Q9UJA2); CDP-diacylglycerol--glycerol-3-phosphate 3-phosphatidyltransferase, mitochondrial (PGS1, Q32NB8); Glycerol-3-phosphate acyltransferase 1, mitochondrial (GPAM, Q9HCL2); Glycerol-3-phosphate dehydrogenase [NAD(+)], cytoplasmic (GPD1, P21695); Phosphatidylglycerophosphatase and protein-tyrosine phosphatase 1 (PTPMT1, Q8WUK0); 1-acyl-sn-glycerol-3-phosphate acyltransferase epsilon (AGPAT5, Q9NUQ2)

Metabolites:
Anteisotridecanoyl-CoA; CDP-DG(a-13:0/i-15:0); CDP-DG(i-19:0/a-25:0); CL(a-13:0/i-15:0/i-19:0/a-25:0); Coenzyme A; Cytidine monophosphate; Cytidine triphosphate; Dihydroxyacetone phosphate; Glycerol 3-phosphate; Hydrogen Ion; Isopentadecanoyl-CoA; LPA(a-13:0/0:0); NAD; NADH; PA(a-13:0/i-15:0); PG(a-13:0/i-15:0); PGP(a-13:0/i-15:0); Phosphate; Pyrophosphate; Water

Reactions and transport:
1. NADH + Dihydroxyacetone phosphate + Hydrogen Ion => NAD + Glycerol 3-phosphate; catalysed by Glycerol-3-phosphate dehydrogenase [NAD(+)], cytoplasmic (GPD1)
2. Anteisotridecanoyl-CoA + Glycerol 3-phosphate => Coenzyme A + LPA(a-13:0/0:0); catalysed by Glycerol-3-phosphate acyltransferase 1, mitochondrial (GPAM)
3. Isopentadecanoyl-CoA + LPA(a-13:0/0:0) => Coenzyme A + PA(a-13:0/i-15:0); catalysed by 1-acyl-sn-glycerol-3-phosphate acyltransferase epsilon (AGPAT5)
4. Cytidine triphosphate + PA(a-13:0/i-15:0) => CDP-DG(a-13:0/i-15:0) + Pyrophosphate; catalysed by Phosphatidate cytidylyltransferase 2 (CDS2); EC 2.7.7.41
5. CDP-DG(a-13:0/i-15:0) + Glycerol 3-phosphate => Cytidine monophosphate + PGP(a-13:0/i-15:0); catalysed by CDP-diacylglycerol--glycerol-3-phosphate 3-phosphatidyltransferase, mitochondrial (PGS1); EC 2.7.8.5
6. Water + PGP(a-13:0/i-15:0) => PG(a-13:0/i-15:0) + Phosphate; catalysed by Phosphatidylglycerophosphatase and protein-tyrosine phosphatase 1 (PTPMT1)
7. CDP-DG(i-19:0/a-25:0) + PG(a-13:0/i-15:0) => CL(a-13:0/i-15:0/i-19:0/a-25:0) + Cytidine monophosphate; catalysed by Cardiolipin synthase (CRLS1)

Linked pathways:
Glycolysis via Dihydroxyacetone phosphate

References:
PMID 16678169, PMID 21173190, PMID 22409430, PMID 18238778, PMID 16460752, PMID 24549054, PMID 7772607, PMID 14702039, PMID 17974005